Microbial metabolism in diverse environments - Roseateles depolymerans (part 2 of 2)
KEGG pathway rdp01120
Organism: Roseateles depolymerans (Prokaryotes > Bacteria > Betaproteobacteria > Roseateles)
Derived from the reference map by orthology, which does not show that the pathway is active here.

Further reactions
- (S)-3-Hydroxybutanoyl-CoA <=> Acetoacetyl-CoA. (S)-3-Hydroxybutanoyl-CoA + NADP+ <=> Acetoacetyl-CoA + NADPH + H+ (R01976, EC 1.1.1.157). Catalysed by 3-hydroxybutyryl-CoA dehydrogenase: RD2015_4472.
- Oxaloacetate <=> Phosphoenolpyruvate. GTP + Oxaloacetate <=> GDP + Phosphoenolpyruvate + CO2 (R00431, EC 4.1.1.32). Catalysed by phosphoenolpyruvate carboxykinase (GTP): RD2015_196.
- Oxaloacetate <=> Phosphoenolpyruvate. ITP + Oxaloacetate <=> IDP + Phosphoenolpyruvate + CO2 (R00726, EC 4.1.1.32). Catalysed by phosphoenolpyruvate carboxykinase (GTP): RD2015_196.
- L-Glutamate <=> L-Glutamine. 2 L-Glutamate + NADP+ <=> L-Glutamine + 2-Oxoglutarate + NADPH + H+ (R00114, EC 1.4.1.13). Catalysed by glutamate synthase (NADPH) large chain: RD2015_977; glutamate synthase (NADPH) small chain: RD2015_978.
- L-Glutamate <=> 2-Oxoglutarate. L-Glutamate + NAD+ + H2O <=> 2-Oxoglutarate + Ammonia + NADH + H+ (R00243, EC 1.4.1.3). Catalysed by glutamate dehydrogenase (NAD(P)+): RD2015_4834.
- 2-Oxoglutarate <=> Succinyl-CoA. 2-Oxoglutarate + CoA + NAD+ <=> Succinyl-CoA + CO2 + NADH + H+ (R08549, EC 1.2.1.105). Catalysed by 2-oxoglutarate dehydrogenase E1 component: RD2015_1467, RD2015_1473, RD2015_776; dihydrolipoyl dehydrogenase: RD2015_1337, RD2015_1475; 2-oxoglutarate dehydrogenase E2 component (dihydrolipoamide succinyltransferase): RD2015_1474.
- L-Glutamate <=> L-Glutamyl-tRNA(Glu). tRNA(Glu) + L-Glutamate + ATP <=> L-Glutamyl-tRNA(Glu) + Diphosphate + AMP (R05578, EC 6.1.1.17). Catalysed by glutamyl-tRNA synthetase: RD2015_2306.
- L-Glutamyl-tRNA(Glu) <=> (S)-4-Amino-5-oxopentanoate. L-Glutamyl-tRNA(Glu) + NADPH + H+ <=> (S)-4-Amino-5-oxopentanoate + tRNA(Glu) + NADP+ (R04109, EC 1.2.1.70). Catalysed by glutamyl-tRNA reductase: RD2015_1029, RD2015_1069.
- (S)-4-Amino-5-oxopentanoate <=> 5-Aminolevulinate. 5-Aminolevulinate <=> (S)-4-Amino-5-oxopentanoate (R02272, EC 5.4.3.8). Catalysed by glutamate-1-semialdehyde 2,1-aminomutase: RD2015_2440, RD2015_4133, RD2015_4140.
- 5-Aminolevulinate <=> Porphobilinogen. 2 5-Aminolevulinate <=> Porphobilinogen + 2 H2O (R00036, EC 4.2.1.24). Catalysed by porphobilinogen synthase: RD2015_4457.
- Porphobilinogen <=> Hydroxymethylbilane. 4 Porphobilinogen + H2O <=> Hydroxymethylbilane + 4 Ammonia (R00084, EC 2.5.1.61). Catalysed by hydroxymethylbilane synthase: RD2015_3721.
- Hydroxymethylbilane <=> Uroporphyrinogen III. Hydroxymethylbilane <=> Uroporphyrinogen III + H2O (R03165, EC 4.2.1.75). Catalysed by uroporphyrinogen-III synthase: RD2015_3720.
- Uroporphyrinogen III <=> Precorrin 2. 2 S-Adenosyl-L-methionine + Uroporphyrinogen III <=> 2 S-Adenosyl-L-homocysteine + Precorrin 2 (R03194, EC 2.1.1.107). Catalysed by uroporphyrin-III C-methyltransferase: RD2015_3913, RD2015_4399, RD2015_729; uroporphyrin-III C-methyltransferase: RD2015_3719.
- Isocitrate <=> Glyoxylate. Isocitrate <=> Succinate + Glyoxylate (R00479, EC 4.1.3.1). Catalysed by isocitrate/methylisocitrate lyase: RD2015_3164.
- 3-Phospho-D-glycerate <=> 3-Phosphonooxypyruvate. 3-Phospho-D-glycerate + NAD+ <=> 3-Phosphonooxypyruvate + NADH + H+ (R01513, EC 1.1.1.95). Catalysed by D-3-phosphoglycerate dehydrogenase / 2-oxoglutarate reductase: RD2015_1800.
- Glycerone phosphate <=> Methylglyoxal. Glycerone phosphate <=> Methylglyoxal + Orthophosphate (R01016, EC 4.2.3.3). Catalysed by methylglyoxal synthase: RD2015_496.
- D-Ribose 5-phosphate <=> 5-Phospho-alpha-D-ribose 1-diphosphate. ATP + D-Ribose 5-phosphate <=> AMP + 5-Phospho-alpha-D-ribose 1-diphosphate (R01049, EC 2.7.6.1). Catalysed by ribose-phosphate pyrophosphokinase: RD2015_1097, RD2015_4114.
- D-Lysine <=> 6-Amino-2-oxohexanoate. D-Lysine + 2-Oxo acid <=> 6-Amino-2-oxohexanoate + D-Amino acid (R02851, EC 2.6.1.21). Catalysed by D-alanine transaminase: RD2015_4451.
- Delta1-Piperideine-2-carboxylate <=> L-Pipecolate. L-Pipecolate + NAD+ <=> Delta1-Piperideine-2-carboxylate + NADH + H+ (R02201, EC 1.5.1.1). Catalysed by 1-piperideine-2-carboxylate/1-pyrroline-2-carboxylate reductase [NAD(P)H]: RD2015_1338.
- L-Serine <=> O-Acetyl-L-serine. L-Serine + Acetyl-CoA <=> O-Acetyl-L-serine + CoA (R00586, EC 2.3.1.30). Catalysed by serine O-acetyltransferase: RD2015_2453, RD2015_2827, RD2015_3877.
- Hydrogen sulfide + O-Acetyl-L-serine <=> Acetate + L-Cysteine. O-Acetyl-L-serine + Hydrogen sulfide <=> L-Cysteine + Acetate (R00897, EC 2.5.1.47). Catalysed by cysteine synthase: RD2015_1209, RD2015_2894.
- L-Serine <=> 5,10-Methylenetetrahydromethanopterin. L-Serine + 5,6,7,8-Tetrahydromethanopterin <=> 5,10-Methylenetetrahydromethanopterin + Glycine + H2O (R09099, EC 2.1.2.1). Catalysed by glycine hydroxymethyltransferase: RD2015_2369.
- 2-Phospho-D-glycerate <=> 3-Phospho-D-glycerate (R01518, EC 5.4.2.11). Catalysed by 2,3-bisphosphoglycerate-dependent phosphoglycerate mutase: RD2015_4113; 2,3-bisphosphoglycerate-dependent phosphoglycerate mutase: RD2015_4466.
- alpha-D-Glucose 6-phosphate <=> beta-D-Fructose 6-phosphate (R02740, EC 5.3.1.9). Catalysed by glucose-6-phosphate isomerase: RD2015_994.
- Homogentisate <=> 4-Maleylacetoacetate. Homogentisate + Oxygen <=> 4-Maleylacetoacetate (R02519, EC 1.13.11.5). Catalysed by homogentisate 1,2-dioxygenase: RD2015_1543.
- 3-Fumarylpyruvate <=> Fumarate + Pyruvate. 3-Fumarylpyruvate + H2O <=> Fumarate + Pyruvate (R01085, EC 3.7.1.20). Catalysed by fumarylpyruvate hydrolase: RD2015_214, RD2015_852.
- 4-Hydroxybenzoate <=> Phenol. 4-Hydroxybenzoate <=> Phenol + CO2 (R01238, EC 4.1.1.61). Catalysed by flavin prenyltransferase: RD2015_1064.
- Formate <=> CO2. Formate + NAD+ <=> H+ + CO2 + NADH (R00519, EC 1.17.1.9). Catalysed by formate dehydrogenase major subunit: RD2015_3456, RD2015_3457; formate dehydrogenase iron-sulfur subunit: RD2015_3455; formate dehydrogenase subunit gamma: RD2015_3454.
- S-(Hydroxymethyl)glutathione <=> S-Formylglutathione. S-(Hydroxymethyl)glutathione + NAD+ <=> S-Formylglutathione + NADH + H+ (R06983, EC 1.1.1.284). Catalysed by S-(hydroxymethyl)glutathione dehydrogenase / alcohol dehydrogenase: RD2015_2451.
- S-Formylglutathione <=> Formate. S-Formylglutathione + H2O <=> Formate + Glutathione (R00527, EC 3.1.2.12). Catalysed by S-formylglutathione hydrolase: RD2015_402.
- D-Gluconic acid <=> 6-Phospho-D-gluconate. ATP + D-Gluconic acid <=> ADP + 6-Phospho-D-gluconate (R01737, EC 2.7.1.12). Catalysed by gluconokinase: RD2015_2973.
- D-Gluconic acid <=> 2-Keto-D-gluconic acid. D-Gluconic acid + NADP+ <=> 2-Keto-D-gluconic acid + NADPH + H+ (R01739, EC 1.1.1.215). Catalysed by glyoxylate/hydroxypyruvate/2-ketogluconate reductase: RD2015_3892.
- D-Gluconic acid <=> 2-Keto-D-gluconic acid. D-Gluconic acid + FAD <=> 2-Keto-D-gluconic acid + FADH2 (R01741, EC 1.1.99.3). Catalysed by gluconate 2-dehydrogenase alpha chain: RD2015_3026; gluconate 2-dehydrogenase gamma chain: RD2015_3027.
- 2-Dehydro-3-deoxy-D-gluconate <=> (4S)-4,6-Dihydroxy-2,5-dioxohexanoate. 2-Dehydro-3-deoxy-D-gluconate + NAD+ <=> (4S)-4,6-Dihydroxy-2,5-dioxohexanoate + NADH + H+ (R01542, EC 1.1.1.127). Catalysed by 2-dehydro-3-deoxy-D-gluconate 5-dehydrogenase: RD2015_2571.
- L-Aspartate 4-semialdehyde <=> (2S,4S)-4-Hydroxy-2,3,4,5-tetrahydrodipicolinate. L-Aspartate 4-semialdehyde + Pyruvate <=> (2S,4S)-4-Hydroxy-2,3,4,5-tetrahydrodipicolinate + H2O (R10147, EC 4.3.3.7). Catalysed by 4-hydroxy-tetrahydrodipicolinate synthase: RD2015_1910.
- Pimeloyl-CoA <=> 6-Carboxyhex-2-enoyl-CoA. Pimeloyl-CoA + NAD+ <=> 6-Carboxyhex-2-enoyl-CoA + NADH + H+ (R05311, EC 1.3.1.62). Catalysed by pimeloyl-CoA dehydrogenase large subunit: RD2015_3582; pimeloyl-CoA dehydrogenase small subunit: RD2015_3583.
- 3-Hydroxypimeloyl-CoA <=> 3-Oxopimeloyl-CoA. 3-Hydroxypimeloyl-CoA + NAD+ <=> 3-Oxopimeloyl-CoA + NADH + H+ (R05305, EC 1.1.1.35). Catalysed by 3-hydroxyacyl-CoA dehydrogenase: RD2015_1192, RD2015_1392.
- 3-Oxopimeloyl-CoA <=> Glutaryl-CoA. 3-Oxopimeloyl-CoA + CoA <=> Glutaryl-CoA + Acetyl-CoA (R05586, EC 2.3.1.16). Catalysed by acetyl-CoA acyltransferase: RD2015_1393, RD2015_1193.
- Xanthine <=> Urate. Xanthine + NAD+ + H2O <=> Urate + NADH + H+ (R02103, EC 1.17.1.4). Catalysed by xanthine dehydrogenase YagR molybdenum-binding subunit: RD2015_2709, RD2015_841; xanthine dehydrogenase YagS FAD-binding subunit: RD2015_2708, RD2015_842; xanthine dehydrogenase small subunit: RD2015_3963; xanthine dehydrogenase large subunit: RD2015_3964; xanthine dehydrogenase YagT iron-sulfur-binding subunit: RD2015_2707, RD2015_843.
- 5-Hydroxyisourate <=> 5-Hydroxy-2-oxo-4-ureido-2,5-dihydro-1H-imidazole-5-carboxylate. 5-Hydroxyisourate + H2O <=> 5-Hydroxy-2-oxo-4-ureido-2,5-dihydro-1H-imidazole-5-carboxylate (R06601, EC 3.5.2.17). Catalysed by 5-hydroxyisourate hydrolase: RD2015_1323, RD2015_2696.
- (S)-Allantoin <=> Allantoate. (S)-Allantoin + H2O <=> Allantoate (R02425, EC 3.5.2.5). Catalysed by allantoinase: RD2015_1321.
- Urea <=> HCO3- + Ammonia. Urea + 2 H2O <=> HCO3- + 2 Ammonia (R13420, EC 3.5.1.5). Catalysed by urease subunit alpha: RD2015_3769; urease subunit beta: RD2015_3770; urease subunit gamma: RD2015_3772.
- O-Succinyl-L-homoserine + Hydrogen sulfide <=> L-Homocysteine + Succinate (R01288, EC 2.5.1.-). Catalysed by O-succinylhomoserine sulfhydrylase: RD2015_2305.
- Thiosulfate <=> Sulfite. Thiosulfate + Cyanide ion <=> Sulfite + Thiocyanate (R01931, EC 2.8.1.1). Catalysed by thiosulfate/3-mercaptopyruvate sulfurtransferase: RD2015_1644.
- D-Glucose 1-phosphate <=> UDP-glucose. UTP + D-Glucose 1-phosphate <=> Diphosphate + UDP-glucose (R00289, EC 2.7.7.9). Catalysed by UTP--glucose-1-phosphate uridylyltransferase: RD2015_2789.
- UDP-glucose <=> UDP-glucuronate. UDP-glucose + H2O + 2 NAD+ <=> UDP-glucuronate + 2 NADH + 2 H+ (R00286, EC 1.1.1.22). Catalysed by UDPglucose 6-dehydrogenase: RD2015_3865.
- O-Phospho-L-serine <=> L-Serine. O-Phospho-L-serine + H2O <=> L-Serine + Orthophosphate (R00582, EC 3.1.3.3). Catalysed by phosphoserine phosphatase: RD2015_3401.
- (R)-Lactate <=> Pyruvate. (R)-Lactate + NAD+ <=> Pyruvate + NADH + H+ (R00704, EC 1.1.1.28). Catalysed by D-lactate dehydrogenase: RD2015_3333.
- Ethanol <=> Acetaldehyde. Ethanol + NAD+ <=> Acetaldehyde + NADH + H+ (R00754, EC 1.1.1.1). Catalysed by S-(hydroxymethyl)glutathione dehydrogenase / alcohol dehydrogenase: RD2015_2451; alcohol dehydrogenase, propanol-preferring: RD2015_3384.
- D-Fructose 1-phosphate <=> Glycerone phosphate. D-Fructose 1-phosphate <=> Glycerone phosphate + D-Glyceraldehyde (R02568, EC 4.1.2.13). Catalysed by fructose-bisphosphate aldolase, class II: RD2015_618.
- alpha-D-Glucose <=> beta-D-Glucose (R01602, EC 5.1.3.3). Catalysed by aldose 1-epimerase: RD2015_2632, RD2015_2675.
- beta-D-Glucose <=> D-Glucono-1,5-lactone. beta-D-Glucose + NAD+ <=> D-Glucono-1,5-lactone + NADH + H+ (R01520, EC 1.1.1.47). Catalysed by glucose 1-dehydrogenase: RD2015_32.
- beta-D-Glucose <=> D-Glucono-1,5-lactone. beta-D-Glucose + NADP+ <=> D-Glucono-1,5-lactone + NADPH + H+ (R01521, EC 1.1.1.47). Catalysed by glucose 1-dehydrogenase: RD2015_32.
- beta-D-Glucose <=> beta-D-Glucose 6-phosphate. ATP + beta-D-Glucose <=> ADP + beta-D-Glucose 6-phosphate (R01600, EC 2.7.1.2). Catalysed by glucokinase: RD2015_3130, RD2015_3675.
- alpha-D-Glucose <=> alpha-D-Glucose 6-phosphate. ATP + alpha-D-Glucose <=> ADP + alpha-D-Glucose 6-phosphate (R01786, EC 2.7.1.2). Catalysed by glucokinase: RD2015_3130, RD2015_3675.
- Butanoyl-CoA <=> Crotonoyl-CoA. Butanoyl-CoA + FAD <=> FADH2 + Crotonoyl-CoA (R01175, EC 1.3.8.1). Catalysed by butyryl-CoA dehydrogenase: RD2015_831.
- Cholesterol <=> Cholest-4-en-3-one. Cholesterol + Oxygen <=> Cholest-4-en-3-one + Hydrogen peroxide (R01459, EC 1.1.3.6). Catalysed by cholesterol oxidase: RD2015_3414.
- Pyridoxine <=> Pyridoxal. Pyridoxine + NADP+ <=> Pyridoxal + NADPH + H+ (R01708, EC 1.1.1.65). Catalysed by pyridoxine 4-dehydrogenase: RD2015_189.
- Pyridoxamine <=> Pyridoxal. Pyridoxamine + H2O + Oxygen <=> Pyridoxal + Ammonia + Hydrogen peroxide (R01710, EC 1.4.3.5). Catalysed by pyridoxamine 5'-phosphate oxidase: RD2015_2378.
- Pyridoxine <=> Pyridoxal. Pyridoxine + Oxygen <=> Pyridoxal + Hydrogen peroxide (R01711, EC 1.4.3.5). Catalysed by pyridoxamine 5'-phosphate oxidase: RD2015_2378.
- L-Homoserine <=> O-Phospho-L-homoserine. ATP + L-Homoserine <=> ADP + O-Phospho-L-homoserine (R01771, EC 2.7.1.39). Catalysed by homoserine kinase type II: RD2015_1671.
- O-Phospho-L-homoserine <=> L-Threonine. O-Phospho-L-homoserine + H2O <=> L-Threonine + Orthophosphate (R01466, EC 4.2.3.1). Catalysed by threonine synthase: RD2015_3030.
- L-Threonine <=> Glycine. L-Threonine <=> Glycine + Acetaldehyde (R00751, EC 4.1.2.48). Catalysed by threonine aldolase: RD2015_525.
- L-Homoserine <=> L-Aspartate 4-semialdehyde. L-Homoserine + NAD+ <=> L-Aspartate 4-semialdehyde + NADH + H+ (R01773, EC 1.1.1.3). Catalysed by homoserine dehydrogenase: RD2015_3031.
- L-Homoserine <=> L-Aspartate 4-semialdehyde. L-Homoserine + NADP+ <=> L-Aspartate 4-semialdehyde + NADPH + H+ (R01775, EC 1.1.1.3). Catalysed by homoserine dehydrogenase: RD2015_3031.
- L-Homoserine <=> O-Succinyl-L-homoserine. Succinyl-CoA + L-Homoserine <=> CoA + O-Succinyl-L-homoserine (R01777, EC 2.3.1.46). Catalysed by homoserine O-acetyltransferase/O-succinyltransferase: RD2015_2893, RD2015_4593.
- Pectate <=> 4-(4-Deoxy-alpha-D-gluc-4-enuronosyl)-D-galacturonate. Pectate <=> 4-(4-Deoxy-alpha-D-gluc-4-enuronosyl)-D-galacturonate + Pectate (R02361, EC 4.2.2.2). Catalysed by pectate lyase: RD2015_1078, RD2015_2525, RD2015_2565; pectate lyase: RD2015_2328.
- 4-(4-Deoxy-alpha-D-gluc-4-enuronosyl)-D-galacturonate <=> 5-Dehydro-4-deoxy-D-glucuronate. 4-(4-Deoxy-alpha-D-gluc-4-enuronosyl)-D-galacturonate <=> 2 5-Dehydro-4-deoxy-D-glucuronate (R04382, EC 4.2.2.6). Catalysed by oligogalacturonide lyase: RD2015_2566.
- N-Succinyl-LL-2,6-diaminoheptanedioate <=> LL-2,6-Diaminoheptanedioate. N-Succinyl-LL-2,6-diaminoheptanedioate + H2O <=> Succinate + LL-2,6-Diaminoheptanedioate (R02734, EC 3.5.1.18). Catalysed by succinyl-diaminopimelate desuccinylase: RD2015_1319, RD2015_2313.
- LL-2,6-Diaminoheptanedioate <=> meso-2,6-Diaminoheptanedioate (R02735, EC 5.1.1.7). Catalysed by diaminopimelate epimerase: RD2015_668.
- meso-2,6-Diaminoheptanedioate <=> L-Lysine. meso-2,6-Diaminoheptanedioate <=> L-Lysine + CO2 (R00451, EC 4.1.1.20). Catalysed by diaminopimelate decarboxylase: RD2015_1652, RD2015_2930.
- L-Fuculose 1-phosphate <=> (S)-Lactaldehyde + Glycerone phosphate. L-Fuculose 1-phosphate <=> Glycerone phosphate + (S)-Lactaldehyde (R02262, EC 4.1.2.17). Catalysed by L-fuculose-phosphate aldolase: RD2015_2441.
- 2-Carboxy-2,5-dihydro-5-oxofuran-2-acetate <=> 3-Carboxy-cis,cis-muconate (R03307, EC 5.5.1.2). Catalysed by 3-carboxy-cis,cis-muconate cycloisomerase: RD2015_1599.
- 2-Carboxy-2,5-dihydro-5-oxofuran-2-acetate <=> 2-Oxo-2,3-dihydrofuran-5-acetate. 2-Carboxy-2,5-dihydro-5-oxofuran-2-acetate <=> 2-Oxo-2,3-dihydrofuran-5-acetate + CO2 (R03470, EC 4.1.1.44). Catalysed by 4-carboxymuconolactone decarboxylase: RD2015_2395.
- 3-Hydroxy-3-(4-methylpent-3-en-1-yl)glutaryl-CoA <=> 7-Methyl-3-oxo-6-octenoyl-CoA. 3-Hydroxy-3-(4-methylpent-3-en-1-yl)glutaryl-CoA <=> 7-Methyl-3-oxo-6-octenoyl-CoA + Acetate (R08090, EC 4.1.3.4). Catalysed by hydroxymethylglutaryl-CoA lyase: RD2015_4338.
- 7-Methyl-3-oxo-6-octenoyl-CoA <=> 5-Methylhex-4-enoyl-CoA + Acetyl-CoA. 7-Methyl-3-oxo-6-octenoyl-CoA + CoA <=> 5-Methylhex-4-enoyl-CoA + Acetyl-CoA (R08091, EC 2.3.1.16). Catalysed by acetyl-CoA acyltransferase: RD2015_1393, RD2015_1193.
- (2E)-5-Methylhexa-2,4-dienoyl-CoA <=> 3-Hydroxy-5-methylhex-4-enoyl-CoA. (2E)-5-Methylhexa-2,4-dienoyl-CoA + H2O <=> 3-Hydroxy-5-methylhex-4-enoyl-CoA (R08093, EC 4.2.1.17). Catalysed by enoyl-CoA hydratase: RD2015_4068.
- 5-Methyl-3-oxo-4-hexenoyl-CoA <=> 3-Methylcrotonyl-CoA. 5-Methyl-3-oxo-4-hexenoyl-CoA + CoA <=> 3-Methylcrotonyl-CoA + Acetyl-CoA (R08095, EC 2.3.1.16). Catalysed by acetyl-CoA acyltransferase: RD2015_1393, RD2015_1193.
- O-Phospho-L-serine <=> 3-Phosphonooxypyruvate. O-Phospho-L-serine + 2-Oxoglutarate <=> 3-Phosphonooxypyruvate + L-Glutamate (R04173, EC 2.6.1.52). Catalysed by phosphoserine aminotransferase: RD2015_1863.
- 2,3,4,5-Tetrahydrodipicolinate <=> (2S,4S)-4-Hydroxy-2,3,4,5-tetrahydrodipicolinate. 2,3,4,5-Tetrahydrodipicolinate + NAD+ + H2O <=> (2S,4S)-4-Hydroxy-2,3,4,5-tetrahydrodipicolinate + NADH + H+ (R04198, EC 1.17.1.8). Catalysed by 4-hydroxy-tetrahydrodipicolinate reductase: RD2015_4567.
- 2,3,4,5-Tetrahydrodipicolinate <=> (2S,4S)-4-Hydroxy-2,3,4,5-tetrahydrodipicolinate. 2,3,4,5-Tetrahydrodipicolinate + NADP+ + H2O <=> (2S,4S)-4-Hydroxy-2,3,4,5-tetrahydrodipicolinate + NADPH + H+ (R04199, EC 1.17.1.8). Catalysed by 4-hydroxy-tetrahydrodipicolinate reductase: RD2015_4567.
- Protoanemonin <=> cis-Acetylacrylate. Protoanemonin + H2O <=> cis-Acetylacrylate (R05510, EC 3.1.1.45). Catalysed by carboxymethylenebutenolidase: RD2015_1641, RD2015_3139, RD2015_498.
- 2,3,4,5-Tetrahydrodipicolinate <=> N-Succinyl-2-L-amino-6-oxoheptanedioate. Succinyl-CoA + 2,3,4,5-Tetrahydrodipicolinate + H2O <=> CoA + N-Succinyl-2-L-amino-6-oxoheptanedioate (R04365, EC 2.3.1.117). Catalysed by 2,3,4,5-tetrahydropyridine-2,6-dicarboxylate N-succinyltransferase: RD2015_2315.
- N-Succinyl-LL-2,6-diaminoheptanedioate <=> N-Succinyl-2-L-amino-6-oxoheptanedioate. N-Succinyl-LL-2,6-diaminoheptanedioate + 2-Oxoglutarate <=> N-Succinyl-2-L-amino-6-oxoheptanedioate + L-Glutamate (R04475, EC 2.6.1.17). Catalysed by acetylornithine/N-succinyldiaminopimelate aminotransferase: RD2015_3638; N-succinyldiaminopimelate aminotransferase: RD2015_2316.
- cis-4-Carboxymethylenebut-2-en-4-olide <=> 2-Maleylacetate. cis-4-Carboxymethylenebut-2-en-4-olide + H2O <=> 2-Maleylacetate (R03893, EC 3.1.1.45). Catalysed by carboxymethylenebutenolidase: RD2015_1641, RD2015_3139, RD2015_498.
- Chloroacetic acid <=> Glycolate. Chloroacetic acid + H2O <=> Glycolate + Hydrochloric acid (R05287, EC 3.8.1.2, 3.8.1.3). Catalysed by 2-haloacid dehalogenase: RD2015_758; haloacetate dehalogenase: RD2015_41.
- trans-3-Chloro-2-propene-1-ol <=> trans-3-Chloroallyl aldehyde. trans-3-Chloro-2-propene-1-ol + NAD+ <=> trans-3-Chloroallyl aldehyde + NADH + H+ (R05233, EC 1.1.1.1). Catalysed by S-(hydroxymethyl)glutathione dehydrogenase / alcohol dehydrogenase: RD2015_2451; alcohol dehydrogenase, propanol-preferring: RD2015_3384.
- cis-3-Chloro-2-propene-1-ol <=> cis-3-Chloroallyl aldehyde. cis-3-Chloro-2-propene-1-ol + NAD+ <=> cis-3-Chloroallyl aldehyde + NADH + H+ (R05234, EC 1.1.1.1). Catalysed by S-(hydroxymethyl)glutathione dehydrogenase / alcohol dehydrogenase: RD2015_2451; alcohol dehydrogenase, propanol-preferring: RD2015_3384.
- Benzoylacetyl-CoA <=> Benzoyl-CoA. Benzoylacetyl-CoA + CoA <=> Benzoyl-CoA + Acetyl-CoA (R05506, EC 2.3.1.16). Catalysed by acetyl-CoA acyltransferase: RD2015_1393, RD2015_1193.
- 3-(3-Hydroxyphenyl)propanoic acid <=> 3-(2,3-Dihydroxyphenyl)propanoate. 3-(3-Hydroxyphenyl)propanoic acid + Oxygen + NADH + H+ <=> 3-(2,3-Dihydroxyphenyl)propanoate + H2O + NAD+ (R06786, EC 1.14.13.127). Catalysed by 3-(3-hydroxy-phenyl)propionate hydroxylase: RD2015_1541.
- cis-2-Chloro-4-carboxymethylenebut-2-en-1,4-olide <=> 2-Chloromaleylacetate. cis-2-Chloro-4-carboxymethylenebut-2-en-1,4-olide + H2O <=> 2-Chloromaleylacetate (R05511, EC 3.1.1.45). Catalysed by carboxymethylenebutenolidase: RD2015_1641, RD2015_3139, RD2015_498.
- trans-4-Carboxymethylenebut-2-en-4-olide <=> 2-Maleylacetate. trans-4-Carboxymethylenebut-2-en-4-olide + H2O <=> 2-Maleylacetate (R06838, EC 3.1.1.45). Catalysed by carboxymethylenebutenolidase: RD2015_1641, RD2015_3139, RD2015_498.
- 2,5-Dichloro-carboxymethylenebut-2-en-4-olide <=> 2,5-Dichloro-4-oxohex-2-enedioate. 2,5-Dichloro-carboxymethylenebut-2-en-4-olide + H2O <=> 2,5-Dichloro-4-oxohex-2-enedioate (R06835, EC 3.1.1.45). Catalysed by carboxymethylenebutenolidase: RD2015_1641, RD2015_3139, RD2015_498.
- 1-Hydroxymethylnaphthalene <=> 1-Naphthaldehyde. 1-Hydroxymethylnaphthalene + NAD+ <=> 1-Naphthaldehyde + NADH + H+ (R06917, EC 1.1.1.1). Catalysed by S-(hydroxymethyl)glutathione dehydrogenase / alcohol dehydrogenase: RD2015_2451; alcohol dehydrogenase, propanol-preferring: RD2015_3384.
- (2-Naphthyl)methanol <=> 2-Naphthaldehyde. (2-Naphthyl)methanol + NAD+ <=> 2-Naphthaldehyde + NADH + H+ (R06927, EC 1.1.1.1). Catalysed by S-(hydroxymethyl)glutathione dehydrogenase / alcohol dehydrogenase: RD2015_2451; alcohol dehydrogenase, propanol-preferring: RD2015_3384.
- Trinitrotoluene <=> 4-Hydroxylamino-2,6-dinitrotoluene. Trinitrotoluene + 2 NADPH + 2 H+ <=> 4-Hydroxylamino-2,6-dinitrotoluene + 2 NADP+ + H2O (R08014, EC 1.-.-.-). Catalysed by N-ethylmaleimide reductase: RD2015_1609, RD2015_181.
- Trinitrotoluene <=> 4-Hydroxylamino-2,6-dinitrotoluene. Trinitrotoluene + 2 NADH + 2 H+ <=> 4-Hydroxylamino-2,6-dinitrotoluene + 2 NAD+ + H2O (R08017, EC 1.-.-.-). Catalysed by N-ethylmaleimide reductase: RD2015_1609, RD2015_181.
- Trinitrotoluene <=> 2-Hydroxylamino-4,6-dinitrotoluene. Trinitrotoluene + 2 NADH + 2 H+ <=> 2-Hydroxylamino-4,6-dinitrotoluene + 2 NAD+ + H2O (R08042, EC 1.-.-.-). Catalysed by N-ethylmaleimide reductase: RD2015_1609, RD2015_181.
- 5-Fluoromuconolactone <=> 2-Maleylacetate. 5-Fluoromuconolactone + H2O <=> 2-Maleylacetate + Hydrofluoric acid (R08120, EC 3.1.1.45). Catalysed by carboxymethylenebutenolidase: RD2015_1641, RD2015_3139, RD2015_498.
- 4-Fluoromuconolactone <=> 2-Maleylacetate. 4-Fluoromuconolactone + H2O <=> 2-Maleylacetate + Hydrofluoric acid (R08121, EC 3.1.1.45). Catalysed by carboxymethylenebutenolidase: RD2015_1641, RD2015_3139, RD2015_498.
- 2,3,5-Trichlorodienelactone <=> 2,3,5-Trichloromaleylacetate. 2,3,5-Trichlorodienelactone + H2O <=> 2,3,5-Trichloromaleylacetate (R09136, EC 3.1.1.45). Catalysed by carboxymethylenebutenolidase: RD2015_1641, RD2015_3139, RD2015_498.
- 3-Chloro-2-methyldienelactone <=> 3-Chloro-2-methylmaleylacetate. 3-Chloro-2-methyldienelactone + H2O <=> 3-Chloro-2-methylmaleylacetate (R09220, EC 3.1.1.45). Catalysed by carboxymethylenebutenolidase: RD2015_1641, RD2015_3139, RD2015_498.
- 2-Chloro-5-methyl-cis-dienelactone <=> 2-Chloro-5-methylmaleylacetate. 2-Chloro-5-methyl-cis-dienelactone + H2O <=> 2-Chloro-5-methylmaleylacetate (R09222, EC 3.1.1.45). Catalysed by carboxymethylenebutenolidase: RD2015_1641, RD2015_3139, RD2015_498.
- 3,24-Dioxocholest-4-en-26-oyl-CoA <=> 3-Oxochol-4-en-24-oyl-CoA. 3,24-Dioxocholest-4-en-26-oyl-CoA + CoA <=> 3-Oxochol-4-en-24-oyl-CoA + Propanoyl-CoA (R13467, EC 2.3.1.16). Catalysed by acetyl-CoA acyltransferase: RD2015_1393, RD2015_1193.
- 3,22-Dioxochol-4-en-24-oyl-CoA <=> 3-Oxopregnene-20-carboxyl-CoA. 3,22-Dioxochol-4-en-24-oyl-CoA + CoA <=> 3-Oxopregnene-20-carboxyl-CoA + Acetyl-CoA (R13471, EC 2.3.1.16). Catalysed by acetyl-CoA acyltransferase: RD2015_1393, RD2015_1193.
- (2E)-3-[(3aS,4S,5R,7aS)-5-Hydroxy-7a-methyl-1-oxooctahydro-1H-inden-4-yl]prop-2-enoyl-CoA <=> 3-[(3aS,4S,5R,7aS)-5-Hydroxy-7a-methyl-1-oxooctahydro-1H-inden-4-yl]-3-hydroxypropanoyl-CoA. (2E)-3-[(3aS,4S,5R,7aS)-5-Hydroxy-7a-methyl-1-oxooctahydro-1H-inden-4-yl]prop-2-enoyl-CoA + H2O <=> 3-[(3aS,4S,5R,7aS)-5-Hydroxy-7a-methyl-1-oxooctahydro-1H-inden-4-yl]-3-hydroxypropanoyl-CoA (R13477, EC 4.2.1.-). Catalysed by enoyl-CoA hydratase: RD2015_1791.
- 3-[(3aS,4S,5R,7aS)-5-Hydroxy-7a-methyl-1-oxooctahydro-1H-inden-4-yl]-3-oxopropanoyl-CoA <=> (3aS,4S,5R,7aS)-5-Hydroxy-7a-methyl-1-oxooctahydro-1H-indene-4-carboxyl-CoA + Acetyl-CoA. 3-[(3aS,4S,5R,7aS)-5-Hydroxy-7a-methyl-1-oxooctahydro-1H-inden-4-yl]-3-oxopropanoyl-CoA + CoA <=> (3aS,4S,5R,7aS)-5-Hydroxy-7a-methyl-1-oxooctahydro-1H-indene-4-carboxyl-CoA + Acetyl-CoA (R13479, EC 2.3.1.16). Catalysed by acetyl-CoA acyltransferase: RD2015_1393, RD2015_1193.
- 9-Carboxy-6-methyl-3,7-dioxononanoyl-CoA <=> 7-Carboxy-4-methyl-5-oxoheptanoyl-CoA. 9-Carboxy-6-methyl-3,7-dioxononanoyl-CoA + CoA <=> 7-Carboxy-4-methyl-5-oxoheptanoyl-CoA + Acetyl-CoA (R13483, EC 2.3.1.16). Catalysed by acetyl-CoA acyltransferase: RD2015_1393, RD2015_1193.
- 4-Nitrobenzoate <=> 4-Hydroxylaminobenzoate. 4-Nitrobenzoate + 2 NADPH + 2 H+ <=> 4-Hydroxylaminobenzoate + 2 NADP+ + H2O (R13557, EC 1.7.1.-). Catalysed by 4-nitrobenzoate reductase: RD2015_3893.

Other genes on the map
- RD2015_2572: 4-deoxy-L-threo-5-hexosulose-uronate ketol-isomerase [K01815; EC 5.3.1.17]
- RD2015_2014: [2Fe-2S] ferredoxin Fdx [K04755]
- RD2015_2573: pectin degradation protein [K26933; EC 4.2.99.25]

Modules complete in this genome
- Pentose phosphate pathway, non-oxidative phase, fructose-6P => ribose-5P (M00007)
- Assimilatory nitrate reduction, nitrate => ammonia (M00531)
- Phosphate acetyltransferase-acetate kinase pathway, acetyl-CoA => acetate (M00579)
- CAM (Crassulacean acid metabolism), dark (M00168)
- Sulfide oxidation, sulfide => sulfur (M00985)

Related pathways
- Glycolysis / Gluconeogenesis; Citrate cycle (TCA cycle); Pentose phosphate pathway; Fructose and mannose metabolism; Ascorbate and aldarate metabolism; Purine metabolism; Glycine, serine and threonine metabolism; Lysine biosynthesis; Lysine degradation; Tyrosine metabolism; Phenylalanine metabolism; Chlorocyclohexane and chlorobenzene degradation; Benzoate degradation; Fluorobenzoate degradation; Inositol phosphate metabolism; Pyruvate metabolism; Dioxin degradation; Xylene degradation; Toluene degradation; Chloroalkane and chloroalkene degradation; Naphthalene degradation; Aminobenzoate degradation; Glyoxylate and dicarboxylate metabolism; Nitrotoluene degradation; Styrene degradation; Methane metabolism; Vitamin B6 metabolism; Nicotinate and nicotinamide metabolism; Pinene, camphor and geraniol degradation; Nitrogen metabolism; Sulfur metabolism
